tetrahydromonapterin biosynthesis in an organism or community that the file does not name
Subsystem of Mada106 (Talon-Jost/SynCom), a genome-scale metabolic model of an organism or community that the file does not name. It holds 5 reactions and 1 gene.

reaction | equation | compartment | EC | gene rule | PMID
rxn00299_c0: GTP 7,8-8,9-dihydrolase | H2O + GTP -> 2 H+ + Formate + 7,8-Dihydroneopterin 3'-triphosphate | cytosol | 3.5.4.16 | gnl_DSMZ_unitig_0_quiver_consensus_2641159_2640614 | -
rxn03419_c0: formamidopyrimidine nucleoside triphosphate amidohydrolase | H2O + Formamidopyrimidine nucleoside triphosphate <-> H+ + Formate + 2,5-Diaminopyrimidine nucleoside triphosphate | cytosol | 3.5.4.16 | gnl_DSMZ_unitig_0_quiver_consensus_2641159_2640614 | -
rxn03421_c0: 2,5-Diaminopyrimidine nucleoside triphosphate mutase | 2,5-Diaminopyrimidine nucleoside triphosphate <-> 2,5-Diamino-6-(5'-triphosphoryl-3',4'-trihydroxy-2'-oxopentyl)- amino-4-oxopyrimidine | cytosol | 3.5.4.16 | gnl_DSMZ_unitig_0_quiver_consensus_2641159_2640614 | -
rxn03174_c0: 2-Amino-4-hydroxy-6-(erythro-1,2,3-trihydroxypropyl) dihydropteridine triphosphate hydrolase | 2,5-Diamino-6-(5'-triphosphoryl-3',4'-trihydroxy-2'-oxopentyl)- amino-4-oxopyrimidine -> H2O + 7,8-Dihydroneopterin 3'-triphosphate | cytosol | 3.5.4.16 | gnl_DSMZ_unitig_0_quiver_consensus_2641159_2640614 | -
rxn00302_c0: GTP 8,9-hydrolase | H2O + GTP -> H+ + Formamidopyrimidine nucleoside triphosphate | cytosol | 3.5.4.16 | gnl_DSMZ_unitig_0_quiver_consensus_2641159_2640614 | -